lane122s000541_shovill (franciscozorrilla/soil_auxo): Transport, Outer Membrane Porin
Organism: an organism or community that the file does not name
94 reactions and 1 gene.
The model file names no subsystems; reactions are grouped by the subsystem or pathway that their identifiers have in BiGG, VMH, KEGG or MetaCyc, so a group may be only a fragment of its pathway.

1. 23cAMP transport via diffusion (extracellular to periplasm)
   2',3'-Cyclic AMP [extracellular space] <=> 2',3'-Cyclic AMP [periplasm]
   MetaNetX MNXR94718

2. 23cCMP transport via diffusion (extracellular to periplasm)
   2',3'-Cyclic CMP [extracellular space] <=> 2',3'-Cyclic CMP [periplasm]
   MetaNetX MNXR94720

3. 23cGMP transport via diffusion (extracellular to periplasm)
   2',3'-Cyclic GMP [extracellular space] <=> 2',3'-Cyclic GMP [periplasm]
   MetaNetX MNXR94721

4. 23cUMP transport via diffusion (extracellular to periplasm)
   2',3'-Cyclic UMP [extracellular space] <=> 2',3'-Cyclic UMP [periplasm]
   MetaNetX MNXR94726

5. LalaDgluMdap (tripeptide) transport via diffusion (extracellular to periplasm)
   L-alanine-D-glutamate-meso-2,6-diaminoheptanedioate [extracellular space] <=> L-alanine-D-glutamate-meso-2,6-diaminoheptanedioate [periplasm]
   MetaNetX MNXR94971

6. Acetoacetate transport via diffusion (extracellular to periplasm)
   Acetoacetate [extracellular space] <=> Acetoacetate [periplasm]
   Rhea 29751, 29752; MetaNetX MNXR95208

7. N-Acetyl-D-glucosamine transport via diffusion (extracellular to periplasm)
   N-Acetyl-D-glucosamine [extracellular space] <=> N-Acetyl-D-glucosamine [periplasm]
   MetaNetX MNXR95252

8. Acetate transport via diffusion (extracellular to periplasm)
   Acetate [extracellular space] <=> Acetate [periplasm]
   Genes: contig00001_840
   Rhea 27814, 27815; MetaNetX MNXR95431

9. GlcNAc-anhMurNAc transport via diffusion (extracellular to periplasm)
   N-Acetyl-D-glucosamine(anhydrous)N-Acetylmuramic acid [extracellular space] <=> N-Acetyl-D-glucosamine(anhydrous)N-Acetylmuramic acid [periplasm]
   MetaNetX MNXR95839

10. L-arginine transport via diffusion (extracellular to periplasm)
   L-Arginine [extracellular space] <=> L-Arginine [periplasm]
   Rhea 32143, 32144; MetaNetX MNXR95951

11. Arsenite transport via diffusion (extracellular to periplasm)
   Arsenite [extracellular space] <=> Arsenite [periplasm]
   MetaNetX MNXR96073

12. Beta-alanine transport via diffusion (extracellular to periplasm)
   Beta-Alanine [extracellular space] <=> Beta-Alanine [periplasm]
   MetaNetX MNXR95682

13. Butanesulfonate transport via diffusion (extracellular to periplasm)
   Butanesulfonate [extracellular space] <=> Butanesulfonate [periplasm]
   Genes: contig00001_840
   MetaNetX MNXR96351

14. Butyrate transport via diffusion (extracellular to periplasm)
   Butyrate (n-C4:0) [extracellular space] <=> Butyrate (n-C4:0) [periplasm]
   Genes: contig00001_840
   MetaNetX MNXR96352

15. Calcium (Ca+2) transport via diffusion (extracellular to periplasm), EC 3.6.3.8
   Calcium [extracellular space] <=> Calcium [periplasm]
   Genes: contig00001_840
   Rhea 29671, 29672; MetaNetX MNXR96436

16. Cadmium (Cd+2) transport via diffusion (extracellular to periplasm)
   Cadmium [extracellular space] <=> Cadmium [periplasm]
   Genes: contig00001_840
   Rhea 28707, 28708; MetaNetX MNXR96499

17. L-Cysteinylglycine transport via diffusion (extracellular to periplasm)
   Cys Gly [extracellular space] <=> Cys Gly [periplasm]
   MetaNetX MNXR96658

18. Chloride (Cl-1) transport via diffusion (extracellular to periplasm)
   Chloride [extracellular space] <=> Chloride [periplasm]
   Genes: contig00001_840
   Rhea 29823, 29824; MetaNetX MNXR96797

19. CO2 transport via diffusion (extracellular to periplasm)
   CO2 [extracellular space] <=> CO2 [periplasm]
   Genes: contig00001_840 (can also be spontaneous)
   MetaNetX MNXR96810

20. Cobalt (Co+2) transport via diffusion (extracellular to periplasm)
   Co2+ [extracellular space] <=> Co2+ [periplasm]
   Genes: contig00001_840
   Rhea 28578, 28579; MetaNetX MNXR96821

21. Copper (Cu+2) transport via diffusion (extracellular to periplasm)
   Copper [extracellular space] <=> Copper [periplasm]
   Genes: contig00001_840
   Rhea 28703, 28704; MetaNetX MNXR96951

22. Copper (Cu+1) transport via diffusion (extracellular to periplasm)
   Cu+ [extracellular space] <=> Cu+ [periplasm]
   Genes: contig00001_840
   MetaNetX MNXR96954

23. Cyanide transport via diffusion (extracellular to periplasm)
   Hydrogen cyanide [extracellular space] <=> Hydrogen cyanide [periplasm]
   MetaNetX MNXR96957

24. L-cysteine transport via diffusion (extracellular to periplasm)
   L-Cysteine [extracellular space] <=> L-Cysteine [periplasm]
   Rhea 29655, 29656; MetaNetX MNXR97029

25. Decanoate transport via diffusion (extracellular to periplasm)
   Decanoate (n-C10:0) [extracellular space] <=> Decanoate (n-C10:0) [periplasm]
   MetaNetX MNXR97181

26. D-serine transport via diffusion (extracellular to periplasm)
   D-Serine [extracellular space] <=> D-Serine [periplasm]
   Rhea 29455, 29456; MetaNetX MNXR97799

27. D-lactate transport via diffusion (extracellular to periplasm)
   D-Lactate [extracellular space] <=> D-Lactate [periplasm]
   MetaNetX MNXR97840

28. Ethanesulfonate transport via diffusion (extracellular to periplasm)
   Ethanesulfonate [extracellular space] <=> Ethanesulfonate [periplasm]
   Genes: contig00001_840
   MetaNetX MNXR97978

29. Ethanol transport via diffusion (extracellular to periplasm)
   Ethanol [extracellular space] <=> Ethanol [periplasm]
   Genes: contig00001_840
   Rhea 35267, 35268; MetaNetX MNXR97980

30. Iron (II) transport via diffusion (extracellular to periplasm)
   Fe2+ [extracellular space] <=> Fe2+ [periplasm]
   Genes: contig00001_840
   Rhea 28486, 28487; MetaNetX MNXR99505

31. Iron (III) transport via diffusion (extracellular to periplasm)
   Iron (Fe3+) [extracellular space] <=> Iron (Fe3+) [periplasm]
   Genes: contig00001_840
   Rhea 34971, 34972; MetaNetX MNXR99522

32. Formate transport via diffusion (extracellular to periplasm)
   Formate [extracellular space] <=> Formate [periplasm]
   Genes: contig00001_840
   Rhea 29679, 29680; MetaNetX MNXR99620

33. D-fructose transport via diffusion (extracellular to periplasm)
   D-Fructose [extracellular space] <=> D-Fructose [periplasm]
   MetaNetX MNXR99663

34. Glycero-3-phosphocholine transport via diffusion (extracellular to periplasm)
   Sn-Glycero-3-phosphocholine [extracellular space] <=> Sn-Glycero-3-phosphocholine [periplasm]
   Rhea 32911, 32912; MetaNetX MNXR99874

35. Glycero-3-phosphoethanolamine transport via diffusion (extracellular to periplasm)
   Sn-Glycero-3-phosphoethanolamine [extracellular space] <=> Sn-Glycero-3-phosphoethanolamine [periplasm]
   MetaNetX MNXR99884

36. Glycerophoglycerol transport via diffusion (extracellular to periplasm)
   Glycerophosphoglycerol [extracellular space] <=> Glycerophosphoglycerol [periplasm]
   MetaNetX MNXR99886

37. Glycerophosphserine transport via diffusion (extracellular to periplasm)
   Glycerophosphoserine [extracellular space] <=> Glycerophosphoserine [periplasm]
   MetaNetX MNXR99893

38. D-glucuronat transport via diffusion (extracellular to periplasm)
   D-Glucuronate [extracellular space] <=> D-Glucuronate [periplasm]
   Genes: contig00001_840
   MetaNetX MNXR100235

39. Glucose transport via diffusion (extracellular to periplasm)
   D-Glucose [extracellular space] <=> D-Glucose [periplasm]
   MetaNetX MNXR100188

40. L-glutamine transport via diffusion (extracellular to periplasm)
   L-Glutamine [extracellular space] <=> L-Glutamine [periplasm]
   MetaNetX MNXR100259

41. L-glutamate transport via diffusion (extracellular to periplasm)
   L-Glutamate [extracellular space] <=> L-Glutamate [periplasm]
   MetaNetX MNXR100301

42. Glycolate transport via diffusion (extracellular to periplasm)
   Glycolate [extracellular space] <=> Glycolate [periplasm]
   Rhea 29447, 29448; MetaNetX MNXR100333

43. Glycerol transport via diffusion (extracellular to periplasm)
   Glycerol [extracellular space] <=> Glycerol [periplasm]
   Genes: contig00001_840
   Rhea 29675, 29676; MetaNetX MNXR100343

44. Glycine transport via diffusion (extracellular to periplasm)
   Glycine [extracellular space] <=> Glycine [periplasm]
   MetaNetX MNXR100371

45. Guanosine transport via diffusion (extracellular to periplasm)
   Guanosine [extracellular space] <=> Guanosine [periplasm]
   MetaNetX MNXR100433

46. H2O transport via diffusion (extracellular to periplasm)
   H2O [extracellular space] <=> H2O [periplasm]
   Genes: contig00001_840 (can also be spontaneous)
   Rhea 29667, 29668; MetaNetX MNXR98641

47. Hydrogen transport via diffusion (extracellular to periplasm)
   Hydrogen [extracellular space] <=> Hydrogen [periplasm]
   Genes: contig00001_840
   MetaNetX MNXR100495

48. Mercury (Hg+2) transport via diffusion (extracellular to periplasm)
   Mercury charged 2 [extracellular space] <=> Mercury charged 2 [periplasm]
   Rhea 32815, 32816; MetaNetX MNXR100625

49. Hexanoate transport via diffusion (extracellular to periplasm)
   Hexanoate (n-C6:0) [extracellular space] <=> Hexanoate (n-C6:0) [periplasm]
   MetaNetX MNXR100750

50. Hypoxanthine transport via diffusion (extracellular to periplasm)
   Hypoxanthine [extracellular space] <=> Hypoxanthine [periplasm]
   Genes: contig00001_840
   MetaNetX MNXR100749

51. Proton transport via diffusion (extracellular to periplasm)
   H+ [extracellular space] <=> H+ [periplasm]
   Genes: contig00001_840
   Rhea 34979, 34980; MetaNetX MNXR100765

52. L-isoleucine transport via diffusion (extracellular to periplasm)
   L-Isoleucine [extracellular space] <=> L-Isoleucine [periplasm]
   Genes: contig00001_840
   MetaNetX MNXR100824

53. Isethionate transport via diffusion (extracellular to periplasm)
   Isethionic acid [extracellular space] <=> Isethionic acid [periplasm]
   Genes: contig00001_840
   MetaNetX MNXR100881

54. Potassium transport via diffusion (extracellular to periplasm)
   Potassium [extracellular space] <=> Potassium [periplasm]
   Genes: contig00001_840
   Rhea 29463, 29464; MetaNetX MNXR100950

55. L-alanyl-L-glutamate transport via diffusion (extracellular to periplasm)
   L-alanine-L-glutamate [extracellular space] <=> L-alanine-L-glutamate [periplasm]
   Rhea 35135, 35136; MetaNetX MNXR101005

56. L-leucine transport via diffusion (extracellular to periplasm)
   L-Leucine [extracellular space] <=> L-Leucine [periplasm]
   Genes: contig00001_840
   MetaNetX MNXR101057

57. L-lysine transport via diffusion (extracellular to periplasm)
   L-Lysine [extracellular space] <=> L-Lysine [periplasm]
   Genes: contig00001_840
   MetaNetX MNXR101269

58. L-lactate transport via diffusion (extracellular to periplasm)
   L-Lactate [extracellular space] <=> L-Lactate [periplasm]
   Rhea 34987, 34988; MetaNetX MNXR100999

59. D-mannose transport via diffusion (extracellular to periplasm)
   D-Mannose [extracellular space] <=> D-Mannose [periplasm]
   MetaNetX MNXR101402

60. Methanol transport via diffusion (extracellular to periplasm)
   Methanol [extracellular space] <=> Methanol [periplasm]
   Genes: contig00001_840 (can also be spontaneous)
   Rhea 34871, 34872; MetaNetX MNXR101464

61. L-methionine transport via diffusion (extracellular to periplasm)
   L-Methionine [extracellular space] <=> L-Methionine [periplasm]
   MetaNetX MNXR101493

62. Magnesium (Mg+2) transport via diffusion (extracellular to periplasm)
   Magnesium [extracellular space] <=> Magnesium [periplasm]
   Genes: contig00001_840
   Rhea 29827, 29828; MetaNetX MNXR101507

63. Manganese (Mn+2) transport via diffusion (extracellular to periplasm)
   Manganese [extracellular space] <=> Manganese [periplasm]
   Genes: contig00001_840
   Rhea 28699, 28700; MetaNetX MNXR101670

64. Molybdate transport via diffusion (extracellular to periplasm)
   Molybdate [extracellular space] <=> Molybdate [periplasm]
   Genes: contig00001_840
   Rhea 34907, 34908; MetaNetX MNXR101690

65. Methanesulfonate transport via diffusion (extracellular to periplasm)
   Methanesulfonate [extracellular space] <=> Methanesulfonate [periplasm]
   Genes: contig00001_840
   MetaNetX MNXR101742

66. Sodium transport via diffusion (extracellular to periplasm)
   Sodium [extracellular space] <=> Sodium [periplasm]
   Genes: contig00001_840
   Rhea 34963, 34964; MetaNetX MNXR101804

67. Ammonia transport via diffusion (extracellular to periplasm)
   Ammonium [extracellular space] <=> Ammonium [periplasm]
   Genes: contig00001_840 (can also be spontaneous)
   Rhea 28747, 28748; MetaNetX MNXR101950

68. Nickel transport via diffusion (extracellular to periplasm)
   Nickel [extracellular space] <=> Nickel [periplasm]
   Genes: contig00001_840
   Rhea 29831, 29832; MetaNetX MNXR101958

69. NMN transport via diffusion (extracellular to periplasm)
   NMN [extracellular space] <=> NMN [periplasm]
   Rhea 28482, 28483; MetaNetX MNXR101972

70. Nitrite transport via diffusion (extracellular to periplasm)
   Nitrite [extracellular space] <=> Nitrite [periplasm]
   Genes: contig00001_840
   Rhea 28983, 28984; MetaNetX MNXR101912

71. Nitrate transport via diffusion (extracellular to periplasm)
   Nitrate [extracellular space] <=> Nitrate [periplasm]
   Genes: contig00001_840
   Rhea 34923, 34924; MetaNetX MNXR101992

72. Oxygen transport via diffusion (extracellular to periplasm)
   O2 [extracellular space] <=> O2 [periplasm]
   Genes: none (spontaneous)
   MetaNetX MNXR102090

73. Octanoate transport via diffusion (extracellular to periplasm)
   Octanoate (n-C8:0) [extracellular space] <=> Octanoate (n-C8:0) [periplasm]
   Rhea 29759, 29760; MetaNetX MNXR99126

74. Phosphate transport via diffusion (extracellular to periplasm)
   Phosphate [extracellular space] <=> Phosphate [periplasm]
   Genes: contig00001_840
   Rhea 32823, 32824; MetaNetX MNXR102871

75. Pantothenate transport via diffusion (extracellular to periplasm)
   (R)-Pantothenate [extracellular space] <=> (R)-Pantothenate [periplasm]
   Rhea 34975, 34976; MetaNetX MNXR103051

76. Propionate transport via diffusion
   Propionate (n-C3:0) [extracellular space] <=> Propionate (n-C3:0) [periplasm]
   Genes: contig00001_840
   MetaNetX MNXR103094

77. L-Prolinylglycine transport via diffusion (extracellular to periplasm)
   L-Prolinylglycine [extracellular space] <=> L-Prolinylglycine [periplasm]
   MetaNetX MNXR103191

78. Putrescine transport via diffusion (extracellular to periplasm)
   Putrescine [extracellular space] <=> Putrescine [periplasm]
   MetaNetX MNXR103339

79. Pyruvate transport via diffusion (extracellular to periplasm)
   Pyruvate [extracellular space] <=> Pyruvate [periplasm]
   Genes: contig00001_840
   MetaNetX MNXR103384

80. Ribose transport via diffusion (extracellular to periplasm)
   D-Ribose [extracellular space] <=> D-Ribose [periplasm]
   MetaNetX MNXR104036

81. Selenate transport via diffusion (extracellular to periplasm)
   Selenate [extracellular space] <=> Selenate [periplasm]
   Rhea 34887, 34888; MetaNetX MNXR104327

82. Selenite transport via diffusion (extracellular to periplasm)
   Selenite [extracellular space] <=> Selenite [periplasm]
   Rhea 34891, 34892; MetaNetX MNXR104325

83. Sulfite transport via diffusion (extracellular to periplasm)
   Sulfite [extracellular space] <=> Sulfite [periplasm]
   Genes: contig00001_840
   MetaNetX MNXR104460

84. Sulfate transport via diffusion (extracellular to periplasm)
   Sulfate [extracellular space] <=> Sulfate [periplasm]
   Genes: contig00001_840
   Rhea 34983, 34984; MetaNetX MNXR104469

85. Sulfoaceate transport via diffusion (extracellular to periplasm)
   Sulfoacetate [extracellular space] <=> Sulfoacetate [periplasm]
   Genes: contig00001_840
   MetaNetX MNXR104646

86. Taurine transport via diffusion (extracellular to periplasm)
   Taurine [extracellular space] <=> Taurine [periplasm]
   Genes: contig00001_840
   MetaNetX MNXR104733

87. Thiocyanate transport via diffusion (extracellular to periplasm)
   Thiocyanate [extracellular space] <=> Thiocyanate [periplasm]
   MetaNetX MNXR104749

88. Thymidine transport via diffusion (extracellular to periplasm)
   Thymidine [extracellular space] <=> Thymidine [periplasm]
   MetaNetX MNXR104821

89. Thiamine transport via diffusion (extracellular to periplasm)
   Thiamin [extracellular space] <=> Thiamin [periplasm]
   MetaNetX MNXR131128

90. L-threonine transport via diffusion (extracellular to periplasm)
   L-Threonine [extracellular space] <=> L-Threonine [periplasm]
   Rhea 35019, 35020; MetaNetX MNXR104852

91. Thiosulfate transport via diffusion (extracellular to periplasm)
   Thiosulfate [extracellular space] <=> Thiosulfate [periplasm]
   Genes: contig00001_840
   Rhea 32807, 32808; MetaNetX MNXR104966

92. L-valine transport via diffusion (extracellular to periplasm)
   L-Valine [extracellular space] <=> L-Valine [periplasm]
   Genes: contig00001_840
   Rhea 29703, 29704; MetaNetX MNXR105190

93. D-xylose transport via diffusion (extracellular to periplasm)
   D-Xylose [extracellular space] <=> D-Xylose [periplasm]
   MetaNetX MNXR105270

94. Zinc (Zn+2) transport via diffusion (extracellular to periplasm)
   Zinc [extracellular space] <=> Zinc [periplasm]
   Genes: contig00001_840
   Rhea 29351, 29352; MetaNetX MNXR105280